AGORA2 Escherichia coli Nissle 1917: Xenobiotics metabolism
Organism: Escherichia coli Nissle 1917
34 reactions and 40 genes.

1. 2-Aryl-2-methylmalonate carboxy-lyase (AMMCL)
   2-Aryl-2-methylmalonate + H+ <-> 2-Arylpropionate + CO2  (cytosol)
   Genes: ECOLIN_RS13655 or WP_001283506.1

2. alcophosphamide:NAD+ oxidoreductase (APOR)
   Aldophosphamide + H+ + NADH <-> Alcophosphamide + NAD+  (cytosol)
   Genes: ECOLIN_RS03655 or WP_000737369.1 or ECOLIN_RS20505 or ECOLIN_RS02125 or WP_000234746.1 or ECOLIN_RS07500 or ECOLIN_RS22355 or ECOLIN_RS24715 or ECOLIN_RS08520

3. 2-carboxybenzaldehyde dehydrogenase (CBZALDDH)
   H2O + NAD+ + o-Formylbenzoic acid <-> 2 H+ + NADH + Phthalate  (cytosol)
   Genes: ECOLIN_RS19645 or WP_001289179.1 or WP_000799949.1

4. Cyclohexylamine:oxygen oxidoreductase (deaminating) (CHAOR)
   Cyclohexylamine + H2O + O2 -> Cyclohexanone + Hydrogen peroxide + Ammonium  (cytosol)
   Genes: WP_001094473.1 or ECOLIN_RS14570

5. cis-3-Chloro-2-propene-1-ol:NAD+ oxidoreductase (CLPOR)
   cis-3-Chloro-2-propene-1-ol + NAD+ <-> cis-3-Chloroallyl aldehyde + H+ + NADH  (cytosol)
   Genes: ECOLIN_RS20505 or ECOLIN_RS02125 or WP_000737369.1 or ECOLIN_RS03655 or ECOLIN_RS08520 or WP_000234746.1 or ECOLIN_RS22355 or ECOLIN_RS07500 or ECOLIN_RS24715

6. Cephalosporin-C acetylhdrolase (CSPRNAH)
   Cephalosporin C + H2O <-> Acetate + Deacetylcephalosporin C + H+  (cytosol)
   Genes: WP_001298606.1

7. Malonyl-CoA:3,4-dichloroaniline N-malonyltransferase (DCAMT)
   3,4-Dichloroaniline + Malonyl-CoA <-> N-(3,4-Dichlorophenyl)-malonamate + CoA  (cytosol)
   Genes: WP_000187876.1 or ECOLIN_RS08450

8. Dichloromethane chloride-lyase (chloride-hydrolysing) (DCMTHCL)
   Dichloromethane + H2O <-> 2 Hydrochloric Acid + formaldehyde  (cytosol)
   Genes: ECOLIN_RS17625 or ECOLIN_RS21840 or WP_000281692.1

9. formaldehyde:NAD+ oxidoreductase (mycothiol-formylating) (FALDOR)
   formaldehyde + Mycothiol + NAD+ <-> H+ + NADH + S-Formylmycothiol  (cytosol)
   Genes: ECOLIN_RS19645 or WP_000799949.1 or WP_001289179.1

10. 5,6-dihydro-5-fluorouracil amidohydrolase (DHFUAH)
   5,6-Dihydro-5-fluorouracil + H2O <-> alpha-Fluoro-beta-ureidopropionic acid + H+  (cytosol)
   Genes: ECOLIN_RS24110 or ECOLIN_RS11515

11. 5-deoxy-5-fluorocytidine aminohydrolase (DOFCAH)
   5-Deoxy-5-fluorocytidine + H2O + H+ <-> 5-Deoxy-5-fluorouridine + Ammonium  (cytosol)
   Genes: ECOLIN_RS03065

12. N-Formimino-L-aspartate iminohydrolase (FASPIH)
   H2O + N-Formimino-L-aspartate <-> N-Formyl-L-aspartate + Ammonium  (cytosol)
   Genes: ECOLIN_RS02995

13. ATP:5-fluorodeoxyuridine 5-phosphotransferase (FDOUPT)
   5-Fluorodeoxyuridine + ATP <-> 5-Fluorodeoxyuridine monophosphate + ADP  (cytosol)
   Genes: WP_001173653.1

14. ATP:5-fluorouridine 5-phosphotransferase (FUDNPT)
   5-Fluorouridine + ATP <-> 5-Fluorouridine monophosphate + ADP  (cytosol)
   Genes: WP_000808349.1 or ECOLIN_RS15625

15. 5-fluorouridine monophosphate:diphosphate phospho-alpha-D-ribosyl-transferase (FUMNPRT)
   5-Fluorouracil + H+ + 5-Phospho-alpha-D-ribose 1-diphosphate <-> 5-Fluorouridine monophosphate + Diphosphate  (cytosol)
   Genes: ECOLIN_RS13405 or WP_000334221.1

16. ATP:guanidinoethyyl-methyl-phosphate phosphotransferase (GEMPPT)
   ATP + Guanidinoethyl methyl phosphate <-> ADP + H+ + N-Phosphoguanidinoethyl methyl phosphate  (cytosol)
   Genes: WP_001296288.1 or ECOLIN_RS14200

17. 4-Hydroxybenzoylformate carboxy-lyase (HBZLFCL)
   4-Hydroxybenzoylformate + H+ <-> 4-Hydroxybenzaldehyde (iJN746) + CO2  (cytosol)
   Genes: ECOLIN_RS10030

18. Trichloroethanol:NAD+ Oxidoreductase (HMR_7038), EC 1.1.1.1
   Chloral Hydrate + H+ + NADH -> Trichloroethanol + H2O + NAD+  (cytosol)
   Genes: WP_000737369.1 or ECOLIN_RS03655 or ECOLIN_RS02125 or ECOLIN_RS20505 or ECOLIN_RS24715 or ECOLIN_RS22355 or ECOLIN_RS07500 or WP_000234746.1 or ECOLIN_RS08520

19. 4-Hydroxymethylsalicylaldehyde: NAD+ Oxidoreductase (HMSALDOR)
   2-Hydroxy-4-hydroxymethyl-benzaldehyde + H2O + NAD+ <-> 4-Hydroxymethylsalicylate + 2 H+ + NADH  (cytosol)
   Genes: ECOLIN_RS19645 or WP_000799949.1 or WP_001289179.1

20. 1-Hydroxy-2-naphthaldehyde: NAD+ Oxidoreductase (HNALDOR)
   1-Hydroxy-2-naphthaldehyde + H2O + NAD+ <-> 1-Hydroxy-2-naphthoate + 2 H+ + NADH  (cytosol)
   Genes: ECOLIN_RS19645 or WP_000799949.1 or WP_001289179.1

21. 2-hydroxy-6-oxocyclohexane-1-carbonyl-CoA hydrolase (decyclizing) (HOCHCCOAH)
   6-Oxo-2-hydroxycyclohexane-1-carboxyl-CoA + H2O <-> 3-Hydroxypimelyl-CoA + H+  (cytosol)
   Genes: ECOLIN_RS12610 or ECOLIN_RS02205

22. 4-hydroxy-5-phenyltetrahydro-1,3-oxazin-2-one:NAD+ oxidoreductase (HPTHOOR)
   4-Hydroxy-5-phenyltetrahydro-1,3-oxazin-2-one + NAD+ <-> 5-Phenyl-1,3-oxazinane-2,4-dione + H+ + NADH  (cytosol)
   Genes: WP_000737369.1 or ECOLIN_RS03655 or ECOLIN_RS02125 or ECOLIN_RS20505 or ECOLIN_RS24715 or ECOLIN_RS07500 or ECOLIN_RS22355 or WP_000234746.1 or ECOLIN_RS08520

23. 3-Isopropylbut-3-enoyl-CoA thioesterase (IPBET)
   3-Isopropylbut-3-enoyl-CoA + H2O <-> 3-Isopropylbut-3-enoic acid + CoA + 2 H+  (cytosol)
   Genes: ECOLIN_RS02205 or ECOLIN_RS12610

24. 2-Ketocyclohexane-1-carboxyl-CoA Hydrolase (KCHCCOAH)
   2-Oxocyclohexane-1-carbonyl-CoA + H2O <-> 2 H+ + Pimeloyl-CoA  (cytosol)
   Genes: ECOLIN_RS12610 or ECOLIN_RS02205

25. ATP:5-methyldeoxycytidine-5-phosphate phosphotransferase (MDOCPPT)
   ATP + Deoxy-5-methylcytidylate <-> 5-Methyldeoxycytidine diphosphate + ADP  (cytosol)
   Genes: WP_000224573.1

26. 3-Methylsalicylaldehyde: NAD+ Oxidoreductase (MSALDOR)
   H2O + 2-Hydroxy-3-methylbenzaldehyde + NAD+ <-> 3-Methylsalicylate + 2 H+ + NADH  (cytosol)
   Genes: ECOLIN_RS19645 or WP_001289179.1 or WP_000799949.1

27. 1-Naphthaldehyde: NAD+ Oxidoreductase (NPTHALDOR)
   1-Naphthaldehyde + H2O + NAD+ <-> alpha-Naphthoic acid + 2 H+ + NADH  (cytosol)
   Genes: WP_000799949.1 or WP_001289179.1 or ECOLIN_RS19645

28. 2-Naphthaldehyde: NAD+ Oxidoreductase (NPTHLTOR)
   2-Naphthaldehyde + H2O + NAD+ <-> beta-Naphthoic acid + 2 H+ + NADH  (cytosol)
   Genes: WP_001289179.1 or WP_000799949.1 or ECOLIN_RS19645

29. Penicillin hydrolase (PCNH)
   H2O + Penicillin <-> H+ + Penicilloic acid  (cytosol)
   Genes: ECOLIN_RS11515 or ECOLIN_RS24110

30. Penicillin G Hydrolase (PNCLNH)
   H2O + Penicillin G -> Benzylpenicilloic acid + H+  (cytosol)
   Genes: ECOLIN_RS11515 or ECOLIN_RS24110

31. 2-phenyl-1,3-propanediol monocarbamate:NAD+ oxidoreductase (PPDMCOR)
   2-Phenyl-1,3-propanediol monocarbamate + NAD+ <-> 3-Carbamoyl-2-phenylpropionaldehyde + H+ + NADH  (cytosol)
   Genes: ECOLIN_RS02125 or ECOLIN_RS20505 or WP_000737369.1 or ECOLIN_RS03655 or ECOLIN_RS08520 or ECOLIN_RS22355 or ECOLIN_RS07500 or ECOLIN_RS24715 or WP_000234746.1

32. trans-3-Chloro-2-propene-1-ol:NAD+ oxidoreductase (TCLPOR)
   NAD+ + trans-3-Chloro-2-propene-1-ol <-> H+ + NADH + trans-3-Chloroallyl aldehyde  (cytosol)
   Genes: ECOLIN_RS20505 or ECOLIN_RS02125 or ECOLIN_RS03655 or WP_000737369.1 or ECOLIN_RS08520 or WP_000234746.1 or ECOLIN_RS24715 or ECOLIN_RS07500 or ECOLIN_RS22355

33. 6-thioinosine 5-monophosphate:NAD+ oxidoreductase (TIMNPOR)
   6-Thioinosine 5-monophosphate + H2O + NAD+ <-> 6-Thioxanthine 5-monophosphate + H+ + NADH  (cytosol)
   Genes: WP_001296289.1

34. ATP:viomycin O-phosphotransferase (VMCNPT)
   ATP + Viomycin <-> ADP + H+ + O-Phosphoviomycin  (cytosol)
   Genes: ECOLIN_RS23330 or WP_000002907.1